One subsystem of 2702.98 (emmamglass/bacterialvaginosis_interactions), a genome-scale metabolic model of Gardnerella vaginalis: 15 reactions and 17 genes.
The model file names no subsystems; reactions are grouped by the subsystem or pathway that their identifiers have in BiGG, VMH, KEGG or MetaCyc, so a group may be only a fragment of its pathway.
Identifiers like gvg:HMPREF0421_21032 are KEGG genes, often of other species, which seem to stand in for this genome's matching genes.

1. Serine Acetyltransferase, EC 2.3.1.30
   L-Serine + Acetyl-CoA <=> CoA + O-Acetyl-L-serine  (cytosol)
   Genes: gvg:HMPREF0421_21032 or mpl:Mpal_1220

2. Cysteine Synthase, EC 2.5.1.47, 2.5.1.65
   H2S + O-Acetyl-L-serine => Acetate + L-Cysteine  (cytosol)
   Genes: gvg:HMPREF0421_21031 or pfla:Pflav_073950

3. CGT, EC 2.6.1.1, 2.6.1.3
   Mercaptopyruvate + L-Glutamate <=> 2-Oxoglutarate + L-Cysteine  (cytosol)
   Genes: gvg:HMPREF0421_20325

4. L-Cysteate:2-oxoglutarate aminotransferase, EC 2.6.1.1
   L-Cysteate + 2-Oxoglutarate <=> 3-Sulfopyruvate + L-Glutamate  (cytosol)
   Genes: gvg:HMPREF0421_20325

5. 3-Sulfino-L-Alanine:2-Oxoglutarate Aminotransferase, EC 2.6.1.1
   3-Sulfinoalanine + 2-Oxoglutarate <=> 3-Sulfinopyruvate + L-Glutamate  (cytosol)
   Genes: gvg:HMPREF0421_20325

6. 3-Mercaptolactate:NAD+ oxidoreductase, EC 1.1.1.27
   3-Mercaptolactate + NAD <=> NADH + H+ + Mercaptopyruvate  (cytosol)
   Genes: gvg:HMPREF0421_20527 or gva:HMPREF0424_0663

7. 5'-methylthioadenosine nucleosidase, EC 3.2.2.16, 3.2.2.9
   5-Methylthioadenosine + H2O <=> 5-Methylthio-D-ribose + Adenine  (cytosol)
   Genes: gvg:HMPREF0421_20379 or gvh:HMPREF9231_1204

8. S-Adenosyl-L-homocysteine homocysteinylribohydrolase, EC 3.2.2.9
   H2O + S-Adenosyl-homocysteine <=> S-Ribosylhomocysteine + Adenine  (cytosol)
   Genes: gvg:HMPREF0421_20379 or gvh:HMPREF9231_1204

9. S-(5-deoxy-D-ribos-5-yl)-L-homocysteine homocysteine-lyase[(4S)-4,5-dihydroxypentan-2,3-dione-forming], EC 4.4.1.21
   S-Ribosylhomocysteine => N-(3-Oxododecanoyl)homoserine lactone + Homocysteine  (cytosol)
   Genes: gvg:HMPREF0421_20913

10. 5-Methyltetrahydrofolate:L-homocysteine S-methyltransferase, EC 2.1.1.13
   Homocysteine + 5-Methyltetrahydrofolate <=> L-Methionine + Tetrahydrofolate  (cytosol)
   Genes: daa:AKL17_2636

11. Methionine Adenosyltransferase, EC 2.5.1.6
   L-Methionine + H2O + ATP => Phosphate + PPi + S-Adenosyl-L-methionine + H+  (cytosol)
   Genes: gvh:HMPREF9231_0802

12. DNA (cytosine-5-)-methyltransferase, EC 2.1.1.37
   DNA cytosine + S-Adenosyl-L-methionine <=> DNA 5-methylcytosine + S-Adenosyl-homocysteine + H+  (cytosol)
   Genes: mani:DP067_03585 or plh:VT85_23895

13. ADENOSYLHOMOCYSTEINASE-RXN, EC 3.3.1.1
   H2O + S-Adenosyl-homocysteine <=> Homocysteine + Adenosine  (cytosol)
   Genes: gvh:HMPREF9231_1173

14. 5-Methyltetrahydropteroyltriglutamate---Homocysteine S-Methyltransferase, EC 2.1.1.14
   Homocysteine + 5-Methyltetrahydropteroyltri-L-glutamate => L-Methionine + Tetrahydropteroyltri-L-glutamate  (cytosol)
   Genes: gvh:HMPREF9231_0819

15. L-Serine hydro-lyase (deaminating), EC 4.3.1.17
   L-Serine <=> Dehydroalanine + H2O  (cytosol)
   Genes: gvg:HMPREF0421_20456

Genes: gvg:HMPREF0421_21031, pfla:Pflav_073950, gvg:HMPREF0421_20325, gvh:HMPREF9231_0802, gvg:HMPREF0421_21032, mpl:Mpal_1220, daa:AKL17_2636, gvh:HMPREF9231_0819, gvg:HMPREF0421_20527, gva:HMPREF0424_0663, gvh:HMPREF9231_1173, gvg:HMPREF0421_20913, gvg:HMPREF0421_20379, gvh:HMPREF9231_1204, mani:DP067_03585, plh:VT85_23895, gvg:HMPREF0421_20456

Subsystem: Cysteine and methionine metabolism